pyruvate fermentation to propanoate I in an organism or community that the file does not name
Subsystem of ccme_p (ZOROLOLO/Chroococcidiopsis_GEM), a genome-scale metabolic model of an organism or community that the file does not name. It holds 10 reactions and 4 genes.

reaction | equation | compartment | EC | gene rule | PMID
rxn00248_c0: (S)-malate:NAD+ oxidoreductase | NAD + L-Malate <-> H+ + NADH + Oxaloacetate | cytosol | 1.1.1.37 | NZ_CP083761_1_2818 | -
rxn00799_c0: (S)-malate hydro-lyase (fumarate-forming) | L-Malate <-> H2O + Fumarate | cytosol | 4.2.1.2 | NZ_CP083761_1_5305 | -
rxn08527_c0: fumarate reductase | Fumarate + Menaquinol 8 -> Succinate + Menaquinone 8 | cytosol | 1.3.5.1 | NZ_CP083761_1_1651 or NZ_CP083761_1_4861 | -
rxn09272_c0: fumarate reductase complex (i.e. FRD, involved in anaerobic respiration, repressed in aerobic respiration) | Succinate + Ubiquinone-8 -> Fumarate + Ubiquinol-8 | cytosol | 1.3.5.1 | NZ_CP083761_1_1651 or NZ_CP083761_1_4861 | -
rxn08528_c0: fumarate reductase | Fumarate + 2-Demethylmenaquinol 8 -> Succinate + 2-Demethylmenaquinone 8 | cytosol | 1.3.5.1 | NZ_CP083761_1_1651 or NZ_CP083761_1_4861 | -
rxn09417_c0: Succinic dehydrogenase | Succinate + Ubiquinone-6 -> Fumarate + Ubiquinol-6 | cytosol | 1.3.5.1 | NZ_CP083761_1_1651 or NZ_CP083761_1_4861 | -
rxn10619_c0: fumarate reductase | Fumarate + Menaquinol6 -> Succinate + Menaquinone6 | cytosol | 1.3.5.1 | NZ_CP083761_1_1651 or NZ_CP083761_1_4861 | -
rxn13706_c0: succinate dehydrogenase (menaquinol 7:0 proton) | Fumarate [cytosol] + mql7 [extracellular space] <-> Succinate [cytosol] + Menaquinone 7 [extracellular space] | several | 1.3.5.1 | NZ_CP083761_1_1651 or NZ_CP083761_1_4861 | -
rxn13707_c0: succinate dehydrogenase (methylmenaquinol 7: 0proton) | Fumarate [cytosol] + methymenaquinol 7 [extracellular space] -> Succinate [cytosol] + methylmenaquinone 7 [extracellular space] | several | 1.3.5.1 | NZ_CP083761_1_1651 or NZ_CP083761_1_4861 | -
rxn02459_c0: 3-(3,5-Diiodo-4-hydroxyphenyl)lactate:NAD+ oxidoreductase | NAD + 3-(3,5-Diiodo-4-hydroxyphenyl)lactate <-> H+ + NADH + 3,5-Diiodo-4-hydroxyphenylpyruvate | cytosol | 1.1.1.37 | NZ_CP083761_1_2818 | -